Path2Models BMID000000142462: Biosynthesis of unsaturated fatty acids
Organism: Methanomethylovorans hollandica (strain DSM 15978 / NBRC 107637 / DMS1)
2 reactions and 1 gene.
The model assigns no subsystems; reactions are grouped by the KEGG pathway of their KEGG reaction, so a group may be only a fragment of its pathway. Arrows are two-way because the pipeline did not curate directions.

reaction | equation | compartment | EC | gene rule | PMID
R07763 | H(+) + 3-Oxostearoyl-[acp] + NADPH <=> 3-Hydroxyoctadecanoyl-[acp] + NADP(+) | intracellular | 1.1.1.100 | METHO_RS11750 | -
R07759 | H(+) + 3-oxooctadecanoyl-CoA(4-) + NADPH <=> 3-hydroxyoctadecanoyl-CoA(4-) + NADP(+) | intracellular | 1.1.1.-, 1.1.1.211, 1.1.1.330 | METHO_RS11750 | -